One subsystem of AGORA2 Bacillus atrophaeus BACI051 N, a genome-scale metabolic model of Bacillus atrophaeus BACI051 N, version 2.01: 27 reactions and 37 genes.

- ATP + 2-deoxy-D-ribose → 2-deoxy-D-ribose 5-phosphate(2-) + ADP + proton in the cytosol. Deoxyribokinase (EC 2.7.1.15), encoded by BAC51N_RS07080 or WP_003326663.1. Rhea 30874; KEGG R02750; MetaNetX MNXR97781.
- 2-deoxy-D-ribose 5-phosphate(2-) ⇌ Acetaldehyde + Glyceraldehyde 3-phosphate in the cytosol. 2-Deoxy-D-ribose-5-phosphate acetaldehyde-lyase (EC 4.1.2.4), encoded by BAC51N_RS08495 or WP_003328079.1. MetaNetX MNXR50871.
- 2-Dehydro-3-deoxy-D-gluconate 6-phosphate ⇌ Glyceraldehyde 3-phosphate + Pyruvate in the cytosol. 2-dehydro-3-deoxy-D-gluconate-6-phosphate (EC 4.1.2.14), encoded by 876283.3.4018_1.peg. MetaNetX MNXR55318.
- Glyceraldehyde 3-phosphate + Sedoheptulose 7-phosphate ⇌ D-Erythrose 4-phosphate + D-Fructose 6-phosphate in the cytosol. Transaldolase (EC 2.2.1.2), encoded by 876283.3.2786_41.peg. KEGG R01827; MetaNetX MNXR104715.
- Sedoheptulose 1,7-bisphosphate ⇌ Dihydroxyacetone phosphate + D-Erythrose 4-phosphate in the cytosol. Sedoheptulose 1,7-bisphosphate D-glyceraldehyde-3-phosphate-lyase (EC 4.1.2.13), encoded by BAC51N_RS13135 or BAC51N_RS02540. MetaNetX MNXR2186.
- D-Erythrose 4-phosphate + D-xylulose 5-phosphate(2-) ⇌ D-Fructose 6-phosphate + Glyceraldehyde 3-phosphate in the cytosol. Transketolase (EC 2.2.1.1), encoded by 876283.3.777_42.peg. KEGG R01830; MetaNetX MNXR104869.
- proton + Thiamine diphosphate + D-xylulose 5-phosphate(2-) ⇌ alpha,beta-Dihydroxyethyl-ThDP + Glyceraldehyde 3-phosphate in the cytosol. D-xylulose-5-phosphate:thiamin diphosphate glycolaldehydetransferase, encoded by WP_035174316.1.
- alpha-D-Ribose 5-phosphate + D-xylulose 5-phosphate(2-) ⇌ Glyceraldehyde 3-phosphate + Sedoheptulose 7-phosphate in the cytosol. Transketolase (EC 2.2.1.1), encoded by 876283.3.777_42.peg. MetaNetX MNXR104868.
- ATP + Sedoheptulose 7-phosphate → ADP + proton + Sedoheptulose 1,7-bisphosphate in the cytosol. ATPSedoheptulose 7-phosphate 1-phosphotransferase (EC 2.7.1.11), encoded by BAC51N_RS20015 or (WP_003328098.1 or BAC51N_RS00620 or BAC51N_RS17350 or BAC51N_RS00615). MetaNetX MNXR4174.
- 2-Deoxy-D-ribose 1-phosphate ⇌ 2-deoxy-D-ribose 5-phosphate(2-) in the cytosol. 2-Deoxy-D-Ribose 1-Phosphate 1, 5-Phosphomutase Ec:5.4.2.7, encoded by (BAC51N_RS17030 or WP_003325569.1) or (BAC51N_RS12330 or WP_003325749.1). MetaNetX MNXR4396.
- beta-D-glucose 6-phosphate + Nicotinamide adenine dinucleotide phosphate ⇌ 6-phospho-D-glucono-1,5-lactone + proton + Nicotinamide adenine dinucleotide phosphate - reduced in the cytosol. beta-D-Glucose-6-phosphateNADP+ 1-oxoreductase (EC 1.1.1.49), encoded by 876283.3.2299_46.peg. MetaNetX MNXR2456.
- 6-phospho-D-glucono-1,5-lactone + Water → 6-Phospho-D-gluconate + proton in the cytosol. 6-Phosphogluconolactonase (EC 3.1.1.31), encoded by 876283.3.1360_32.peg. Rhea 12559; KEGG R02035; MetaNetX MNXR102539.
- 6-Phospho-D-gluconate + Nicotinamide adenine dinucleotide phosphate → Carbon dioxide + Nicotinamide adenine dinucleotide phosphate - reduced + D-ribulose 5-phosphate(2-) in the cytosol. Phosphogluconate Dehydrogenase (EC 1.1.1.351, 1.1.1.44), encoded by 876283.3.2298_18.peg or 876283.3.483_18.peg. Rhea 10119; KEGG R01528; MetaNetX MNXR100389.
- D-ribulose 5-phosphate(2-) ⇌ D-xylulose 5-phosphate(2-) in the cytosol. Ribulose 5-Phosphate 3-Epimerase (EC 5.1.3.1), encoded by BAC51N_RS01400 or BAC51N_RS06995 or WP_003328990.1. KEGG R01529; MetaNetX MNXR104083.
- alpha-D-Ribose 5-phosphate ⇌ D-ribulose 5-phosphate(2-) in the cytosol. Ribose-5-Phosphate Isomerase (EC 5.3.1.6), encoded by 876283.3.1370_40.peg. MetaNetX MNXR104084.
- D-Glucose 6-phosphate + Nicotinamide adenine dinucleotide phosphate → 6-phospho-D-glucono-1,5-lactone + proton + Nicotinamide adenine dinucleotide phosphate - reduced in the cytosol. glucose 6-phosphate dehydrogenase, encoded by 876283.3.2299_46.peg.
- beta D-glucose + Nicotinamide adenine dinucleotide ⇌ Gluconolactone + proton + Nicotinamide adenine dinucleotide - reduced in the cytosol. beta-D-Glucose:NAD+ 1-oxoreductase (EC 1.1.1.47), encoded by 876283.3.2504_16.peg or 876283.3.3480_16.peg or 876283.3.993_16.peg. MetaNetX MNXR14840.
- Gluconolactone + Water ⇌ D-gluconate + proton in the cytosol. D-Glucono-1,5-lactone lactonohydrolase (EC 3.1.1.17), encoded by BAC51N_RS07450. MetaNetX MNXR5689.
- D-gluconate → 2-Dehydro-3-deoxy-D-gluconate + Water in the cytosol. Gluconate dehydratase (EC 4.2.1.39), encoded by WP_003327966.1. MetaNetX MNXR7637.
- beta D-glucose + Nicotinamide adenine dinucleotide phosphate ⇌ Gluconolactone + proton + Nicotinamide adenine dinucleotide phosphate - reduced in the cytosol. beta-D-Glucose:NADP+ 1-oxoreductase (EC 1.1.1.47), encoded by 876283.3.2504_16.peg or 876283.3.3480_16.peg or 876283.3.993_16.peg. MetaNetX MNXR6068.
- Sedoheptulose + ATP ⇌ Sedoheptulose 1-phosphate + ADP + proton in the cytosol. ATP:Sedoheptulose 1-Phosphotransferase (EC 2.7.1.3), encoded by BAC51N_RS10980. KEGG R03819.
- alpha-D-Ribose 1-phosphate ⇌ alpha-D-Ribose 5-phosphate in the cytosol. Phosphopentomutase (EC 5.4.2.-, 5.4.2.2, 5.4.2.7), encoded by (WP_003325569.1 or BAC51N_RS17030) or (WP_003325749.1 or BAC51N_RS12330). MetaNetX MNXR103115.
- ATP + alpha-D-Ribose 5-phosphate ⇌ AMP + proton + 5-Phospho-alpha-D-ribose 1-diphosphate in the cytosol. Phosphoribosylpyrophosphate Synthetase (EC 2.7.6.1), encoded by BAC51N_RS13365 or WP_003328581.1. MetaNetX MNXR103215.
- ATP + D-ribose → ADP + proton + alpha-D-Ribose 5-phosphate in the cytosol. Ribokinase (EC 2.7.1.15), encoded by WP_003326663.1 or BAC51N_RS07080. MetaNetX MNXR103431.
- ATP + D-ribulose → ADP + proton + D-ribulose 5-phosphate(2-) in the cytosol. D-Ribulokinase (EC 2.7.1.47), encoded by WP_013390689.1 or BAC51N_RS12600.
- ATP + L-Ribulose → ADP + proton + L-Ribulose 5-phosphate in the cytosol. L-ribulokinase (L-ribulose) (EC 2.7.1.16), no gene assigned. MetaNetX MNXR5448.
- ATP + D-xylulose → ADP + proton + D-xylulose 5-phosphate(2-) in the cytosol. Xylulokinase (EC 2.7.1.17), no gene assigned. KEGG R01639; MetaNetX MNXR105255.

Subsystem: Pentose phosphate pathway